formate assimilation into 5,10-methylenetetrahydrofolate in Bacteroides caccae
Subsystem of Generated by homology with MetaCyc database (JunGeng/Microbiota-D3), a genome-scale metabolic model of Bacteroides caccae. It holds 3 reactions and 2 genes.

- ATP + formate + H4PteGlun ⇌ ADP + FORMYL-THF-GLU-N + phosphate in the system. formate--tetrahydrofolate ligase;formate:tetrahydrofolate ligase;formyltetrahydrofolate synthetase;formate:tetrahydropteroylpolyglutamate ligase;formate-tetrahydrofolate ligase (EC 6.3.4.3), encoded by WP_005676073.1.
- 5-10-METHENYL-THF-GLU-N + H2O ⇌ FORMYL-THF-GLU-N + H+ in the system. methenyl tetrahydrofolate cyclohydrolase;methenyltetrahydrofolate cyclohydrolase;5,10-methenyltetrahydrofolate 5-hydrolase (decyclizing);5,10-methenyl-tetrahydropteroyl-[gamma-Glu] 5-hydrolase (decyclizing) (EC 3.5.4.9), encoded by WP_005681584.1.
- (-)CH2H4folate + NADP+ ⇌ 5-10-METHENYL-THF-GLU-N + NADPH in the system. NADP-dependent methylene tetrahydrofolate dehydrogenase;NADP+-dependent methylenetetrahydrofolate dehydrogenase;NADP-dependent methylenetetrahydrofolate dehydrogenase;5,10-methylenetetrahydrofolate:NADP+ oxidoreductase (EC 1.5.1.5), encoded by WP_005681584.1.

Genes: WP_005676073.1, WP_005681584.1